# Cardiolipin Biosynthesis CL(i-12:0/a-25:0/i-16:0/i-12:0) (SMP0050923, PW051831)

Organism: Homo sapiens
Category: Disease

## Description
Cardiolipin (CL) is an important component of the inner mitochondrial membrane where it constitutes about 20% of the total lipid composition. It is essential for the optimal function of numerous enzymes that are involved in mitochondrial energy metabolism. (Wikipedia) Cardiolipin biosynthesis occurs mainly in the mitochondria, but there also exists an alternative synthesis route for CDP-diacylglycerol that takes place in the endoplasmic reticulum. This second route may supplement this pathway. All membrane-localized enzymes are coloured dark green in the image. First, dihydroxyacetone phosphate (or glycerone phosphate) from glycolysis is used by the cytosolic enzyme glycerol-3-phosphate dehydrogenase [NAD(+)] to synthesize sn-glycerol 3-phosphate. Second, the mitochondrial outer membrane enzyme glycerol-3-phosphate acyltransferase esterifies an acyl-group to the sn-1 position of sn-glycerol 3-phosphate to form 1-acyl-sn-glycerol 3-phosphate (lysophosphatidic acid or LPA). Third, the enzyme 1-acyl-sn-glycerol-3-phosphate acyltransferase converts LPA into phosphatidic acid (PA or 1,2-diacyl-sn-glycerol 3-phosphate) by esterifying an acyl-group to the sn-2 position of the glycerol backbone. PA is then transferred to the inner mitochondrial membrane to continue cardiolipin synthesis. Fourth, magnesium-dependent phosphatidate cytidylyltransferase catalyzes the conversion of PA into CDP-diacylglycerol. Fifth, CDP-diacylglycerol--glycerol-3-phosphate 3-phosphatidyltransferase synthesizes phosphatidylglycerophosphate (PGP). Sixth, phosphatidylglycerophosphatase and protein-tyrosine phosphatase dephosphorylates PGP to form phosphatidylglycerol (PG). Last, cardiolipin synthase catalyzes the synthesis of cardiolipin by transferring a phosphatidyl group from a second CDP-diacylglycerol to PG. It requires a divalent metal cation cofactor. Newly synthesized cardiolipins undergo remodeling, a process carried out by the enzyme tafazzin. A mutated tafazzin gene disrupts this post-synthetic remodeling and causes Barth syndrome (BTHS), an X-linked human disease (PMID: 16973164). BTHS patients seem to lack acyl specificity and consequently, many potential cardiolipin species can exist (PMID: 16226238).

## Proteins
Phosphatidate cytidylyltransferase 2 (CDS2, O95674); Cardiolipin synthase (CRLS1, Q9UJA2); CDP-diacylglycerol--glycerol-3-phosphate 3-phosphatidyltransferase, mitochondrial (PGS1, Q32NB8); Glycerol-3-phosphate acyltransferase 1, mitochondrial (GPAM, Q9HCL2); Glycerol-3-phosphate dehydrogenase [NAD(+)], cytoplasmic (GPD1, P21695); Phosphatidylglycerophosphatase and protein-tyrosine phosphatase 1 (PTPMT1, Q8WUK0); 1-acyl-sn-glycerol-3-phosphate acyltransferase epsilon (AGPAT5, Q9NUQ2)

## Metabolites
Anteisopentacosanoyl-CoA; CDP-DG(i-12:0/a-25:0); CDP-DG(i-16:0/i-12:0); CL(i-12:0/a-25:0/i-16:0/i-12:0); Coenzyme A; Cytidine monophosphate; Cytidine triphosphate; Dihydroxyacetone phosphate; Glycerol 3-phosphate; Hydrogen Ion; Isododecanoyl-CoA; LPA(i-12:0/0:0); NAD; NADH; PA(i-12:0/a-25:0); PG(i-12:0/a-25:0); PGP(i-12:0/a-25:0); Phosphate; Pyrophosphate; Water

## Reactions
1. NADH + Dihydroxyacetone phosphate + Hydrogen Ion => NAD + Glycerol 3-phosphate; catalysed by Glycerol-3-phosphate dehydrogenase [NAD(+)], cytoplasmic (GPD1)
2. Isododecanoyl-CoA + Glycerol 3-phosphate => Coenzyme A + LPA(i-12:0/0:0); catalysed by Glycerol-3-phosphate acyltransferase 1, mitochondrial (GPAM)
3. LPA(i-12:0/0:0) + Anteisopentacosanoyl-CoA => Coenzyme A + PA(i-12:0/a-25:0); catalysed by 1-acyl-sn-glycerol-3-phosphate acyltransferase epsilon (AGPAT5)
4. PA(i-12:0/a-25:0) + Cytidine triphosphate => CDP-DG(i-12:0/a-25:0) + Pyrophosphate; catalysed by Phosphatidate cytidylyltransferase 2 (CDS2); EC 2.7.7.41
5. CDP-DG(i-12:0/a-25:0) + Glycerol 3-phosphate => Cytidine monophosphate + PGP(i-12:0/a-25:0); catalysed by CDP-diacylglycerol--glycerol-3-phosphate 3-phosphatidyltransferase, mitochondrial (PGS1); EC 2.7.8.5
6. Water + PGP(i-12:0/a-25:0) => PG(i-12:0/a-25:0) + Phosphate; catalysed by Phosphatidylglycerophosphatase and protein-tyrosine phosphatase 1 (PTPMT1)
7. PG(i-12:0/a-25:0) + CDP-DG(i-16:0/i-12:0) => Cytidine monophosphate + CL(i-12:0/a-25:0/i-16:0/i-12:0); catalysed by Cardiolipin synthase (CRLS1)

## Linked pathways
Glycolysis via Dihydroxyacetone phosphate

## References
PMID 16678169, PMID 21173190, PMID 22409430, PMID 18238778, PMID 16460752, PMID 24549054, PMID 7772607, PMID 14702039, PMID 17974005